Metabolic pathways - Prionailurus viverrinus (fishing cat) (part 14 of 15)
KEGG pathway pviv01100
Organism: Prionailurus viverrinus (fishing cat) (Eukaryotes > Animals > Mammals > Carnivora)
Derived from the reference map by orthology, which does not show that the pathway is active here.

[Further reactions]
  Linoleoyl-CoA <=> gamma-Linolenoyl-CoA. Linoleoyl-CoA + 2 Ferrocytochrome b5 + Oxygen + 2 H+ <=> gamma-Linolenoyl-CoA + 2 Ferricytochrome b5 + 2 H2O (R03814, EC 1.14.19.3). Catalysed by acyl-CoA 6-desaturase (Delta-6 desaturase): FADS2 (125176351).
  Phylloquinone <=> Phylloquinol. Phylloquinone + NADH + H+ <=> Phylloquinol + NAD+ (R03816, EC 1.6.5.2). Catalysed by NAD(P)H dehydrogenase (quinone): NQO1.
  Tryparedoxin <=> Tryparedoxin disulfide. 2'-Deoxyribonucleoside diphosphate + Tryparedoxin disulfide + H2O <=> Ribonucleoside diphosphate + Tryparedoxin (R08363, EC 1.17.4.1). Catalysed by ribonucleoside-diphosphate reductase subunit M1: RRM1; ribonucleoside-diphosphate reductase subunit M2: RRM2B, RRM2.
  Protein lysine <=> Protein N6-methyl-L-lysine. Protein lysine + S-Adenosyl-L-methionine <=> Protein N6-methyl-L-lysine + S-Adenosyl-L-homocysteine (R03875, EC 2.1.1.354, 2.1.1.355, 2.1.1.356, 2.1.1.357, 2.1.1.359, 2.1.1.360, 2.1.1.361, 2.1.1.364, 2.1.1.367, 2.1.1.370, 2.1.1.371, 2.1.1.60). Catalysed by [histone H3]-lysine9 N-methyltransferase (ecotropic virus integration site 1 protein): MECOM (125174966); [histone H3]-lysine4 N-trimethyltransferase ASH1L: ASH1L (125155107); [histone H3]-lysine4 N-trimethyltransferase MLL1: KMT2A (125176515); [histone H3]-lysine4 N-trimethyltransferase MLL2: KMT2D (125169640); [histone H3]-lysine4 N-trimethyltransferase MLL3: KMT2C (125160093); [histone H3]-lysine4 N-trimethyltransferase MLL5: KMT2E (125147999); [histone H3]-lysine9 N-trimethyltransferase SUV39H: SUV39H1 (125157596), SUV39H2 (125170198); [histone H3]-lysine9 N-trimethyltransferase EHMT: EHMT1 (125150998), EHMT2 (125166100); [histone H3]-lysine4 N-trimethyltransferase SETD1: SETD1B (125149038), SETD1A (125154172); [histone H3]-lysine36 N-trimethyltransferase: SETD2 (125154219); [histone H3]-lysine36 N-dimethyltransferase NSD2: NSD2 (125159174); [histone H3]-lysine4 N-dimethyltransferase / [histone H3]-lysine27 N-dimethyltransferase: NSD3 (125163477); [histone H3]-lysine4/36 N-trimethyltransferase SMYD: SMYD3 (125155719), SMYD2 (125155767), SMYD1 (125162544); [histone H3]-lysine79 N-trimethyltransferase: DOT1L (125160765); [histone H4]-lysine20 N-methyltransferase SETD8: KMT5A (125149201); [histone H3]-lysine27 N-trimethyltransferase EZH2: EZH2 (125157254); [histone H3]-lysine4 N-methyltransferase: SETD7 (125163461); [histone H3]-lysine9 N-trimethyltransferase PRDM2: PRDM2 (125171850); [histone H3]-lysine36 N-dimethyltransferase SETMAR: 125160984; [histone H3]-lysine4 N-trimethyltransferase MLL4: KMT2B (125153519); [histone H3]-lysine36 N-dimethyltransferase NSD1: NSD1 (125165477); [histone H3]-lysine27 N-trimethyltransferase EZH1: EZH1 (125158457); [histone H3]-lysine9 N-trimethyltransferase SETDB2: SETDB2 (125169624); calmodulin-lysine N-methyltransferase: CAMKMT (125161596); [histone H4]-lysine20 N-methyltransferase PRDM6: PRDM6 (125174873); [histone H3]-lysine4 N-trimethyltransferase PRDM7/9: PRDM7 (125158860); [histone H3]-lysine9 N-methyltransferase: PRDM16 (125172224).
  Protein N6-methyl-L-lysine <=> Protein N6,N6-dimethyl-L-lysine. S-Adenosyl-L-methionine + Protein N6-methyl-L-lysine <=> S-Adenosyl-L-homocysteine + Protein N6,N6-dimethyl-L-lysine (R04866, EC 2.1.1.354, 2.1.1.355, 2.1.1.356, 2.1.1.357, 2.1.1.359, 2.1.1.360, 2.1.1.362, 2.1.1.370, 2.1.1.371, 2.1.1.60). Catalysed by [histone H3]-lysine4 N-trimethyltransferase ASH1L: ASH1L; [histone H3]-lysine4 N-trimethyltransferase MLL1: KMT2A; [histone H3]-lysine4 N-trimethyltransferase MLL2: KMT2D; [histone H3]-lysine4 N-trimethyltransferase MLL3: KMT2C; [histone H3]-lysine4 N-trimethyltransferase MLL5: KMT2E; [histone H3]-lysine9 N-trimethyltransferase SUV39H: SUV39H1, SUV39H2; [histone H3]-lysine9 N-trimethyltransferase EHMT: EHMT1, EHMT2; [histone H3]-lysine4 N-trimethyltransferase SETD1: SETD1B, SETD1A; [histone H3]-lysine36 N-trimethyltransferase: SETD2; [histone H3]-lysine36 N-dimethyltransferase NSD2: NSD2; [histone H3]-lysine4 N-dimethyltransferase / [histone H3]-lysine27 N-dimethyltransferase: NSD3; [histone H3]-lysine4/36 N-trimethyltransferase SMYD: SMYD3, SMYD2, SMYD1; [histone H3]-lysine79 N-trimethyltransferase: DOT1L; [histone H4]-N-methyl-L-lysine20 N-methyltransferase: KMT5C (125153233), KMT5B (125176158); [histone H3]-lysine27 N-trimethyltransferase EZH2: EZH2; [histone H3]-lysine9 N-trimethyltransferase PRDM2: PRDM2; [histone H3]-lysine36 N-dimethyltransferase SETMAR: 125160984; [histone H3]-lysine4 N-trimethyltransferase MLL4: KMT2B; [histone H3]-lysine36 N-dimethyltransferase NSD1: NSD1; [histone H3]-lysine27 N-trimethyltransferase EZH1: EZH1; [histone H3]-lysine9 N-trimethyltransferase SETDB2: SETDB2; calmodulin-lysine N-methyltransferase: CAMKMT; [histone H3]-lysine4 N-trimethyltransferase PRDM7/9: PRDM7.
  Protein N6,N6-dimethyl-L-lysine <=> Protein N6,N6,N6-trimethyl-L-lysine. S-Adenosyl-L-methionine + Protein N6,N6-dimethyl-L-lysine <=> S-Adenosyl-L-homocysteine + Protein N6,N6,N6-trimethyl-L-lysine (R04867, EC 2.1.1.354, 2.1.1.355, 2.1.1.356, 2.1.1.359, 2.1.1.360, 2.1.1.366, 2.1.1.60). Catalysed by [histone H3]-lysine4 N-trimethyltransferase ASH1L: ASH1L; [histone H3]-lysine4 N-trimethyltransferase MLL1: KMT2A; [histone H3]-lysine4 N-trimethyltransferase MLL2: KMT2D; [histone H3]-lysine4 N-trimethyltransferase MLL3: KMT2C; [histone H3]-lysine4 N-trimethyltransferase MLL5: KMT2E; [histone H3]-lysine9 N-trimethyltransferase SUV39H: SUV39H1, SUV39H2; [histone H3]-lysine9 N-trimethyltransferase EHMT: EHMT1, EHMT2; [histone H3]-N6,N6-dimethyl-lysine9 N-methyltransferase: SETDB1 (125159475); [histone H3]-lysine4 N-trimethyltransferase SETD1: SETD1B, SETD1A; [histone H3]-lysine36 N-trimethyltransferase: SETD2; [histone H3]-lysine36 N-dimethyltransferase NSD2: NSD2; [histone H3]-lysine4 N-dimethyltransferase / [histone H3]-lysine27 N-dimethyltransferase: NSD3; [histone H3]-lysine4/36 N-trimethyltransferase SMYD: SMYD3, SMYD2, SMYD1; [histone H3]-lysine79 N-trimethyltransferase: DOT1L; [histone H3]-lysine27 N-trimethyltransferase EZH2: EZH2; [histone H3]-lysine9 N-trimethyltransferase PRDM2: PRDM2; [histone H3]-lysine4 N-trimethyltransferase MLL4: KMT2B; [histone H3]-lysine36 N-dimethyltransferase NSD1: NSD1; [histone H3]-lysine27 N-trimethyltransferase EZH1: EZH1; [histone H3]-lysine9 N-trimethyltransferase SETDB2: SETDB2; calmodulin-lysine N-methyltransferase: CAMKMT; [histone H3]-lysine4 N-trimethyltransferase PRDM7/9: PRDM7.
  Glutaminyl-tRNA <=> L-Glutamyl-tRNA(Gln). Glutaminyl-tRNA + L-Glutamate + Orthophosphate + ADP <=> L-Glutamyl-tRNA(Gln) + L-Glutamine + ATP + H2O (R03905, EC 6.3.5.7). Catalysed by aspartyl-tRNA(Asn)/glutamyl-tRNA(Gln) amidotransferase subunit A: QRSL1 (125165227); aspartyl-tRNA(Asn)/glutamyl-tRNA(Gln) amidotransferase subunit B: GATB (125164213); aspartyl-tRNA(Asn)/glutamyl-tRNA(Gln) amidotransferase subunit C: GATC (125148997).
  Chondroitin <=> Dermatan (R04104, EC 5.1.3.19). Catalysed by chondroitin-glucuronate 5-epimerase: DSEL (125149564), DSE (125166740).
  3-Hydroxyisovaleryl-CoA <=> 3-Methylcrotonyl-CoA. 3-Hydroxyisovaleryl-CoA <=> 3-Methylcrotonyl-CoA + H2O (R04137, EC 4.2.1.17). Catalysed by enoyl-CoA hydratase: ECHS1; enoyl-CoA hydratase / 3-hydroxyacyl-CoA dehydrogenase / 3,2-trans-enoyl-CoA isomerase: EHHADH; enoyl-CoA hydratase / long-chain 3-hydroxyacyl-CoA dehydrogenase: HADHA.
  2-Acyl-1-alkyl-sn-glycero-3-phosphate <=> 1-Alkyl-2-acylglycerol. 2-Acyl-1-alkyl-sn-glycero-3-phosphate + H2O <=> 1-Alkyl-2-acylglycerol + Orthophosphate (R04162, EC 3.1.3.4). Catalysed by phospholipid phosphatase: PLPP2, PLPP1, PLPP3.
  Globoside <=> alpha-D-Galactosyl-(1->4)-beta-D-galactosyl-(1->4)-beta-D-glucosyl-(1<->1)-ceramide. alpha-D-Galactosyl-(1->4)-beta-D-galactosyl-(1->4)-beta-D-glucosyl-(1<->1)-ceramide + N-Acetyl-D-galactosamine <=> Globoside + H2O (R04184, EC 3.2.1.52). Catalysed by hexosaminidase: HEXB, HEXA.
  alpha-D-Galactosyl-(1->4)-beta-D-galactosyl-(1->4)-beta-D-glucosyl-(1<->1)-ceramide <=> Lactosylceramide. alpha-D-Galactosyl-(1->4)-beta-D-galactosyl-(1->4)-beta-D-glucosyl-(1<->1)-ceramide + H2O <=> D-Galactose + Lactosylceramide (R03618, EC 3.2.1.22). Catalysed by alpha-galactosidase: GLA.
  (2S,3S)-3-Hydroxy-2-methylbutanoyl-CoA <=> 2-Methylacetoacetyl-CoA. (2S,3S)-3-Hydroxy-2-methylbutanoyl-CoA + NAD+ <=> 2-Methylacetoacetyl-CoA + NADH + H+ (R04203, EC 1.1.1.178, 1.1.1.35). Catalysed by 3-hydroxyacyl-CoA dehydrogenase: HADH; enoyl-CoA hydratase / 3-hydroxyacyl-CoA dehydrogenase / 3,2-trans-enoyl-CoA isomerase: EHHADH; 3-hydroxyacyl-CoA dehydrogenase / 3-hydroxy-2-methylbutyryl-CoA dehydrogenase: HSD17B10 (125157292).
  (2S,3S)-3-Hydroxy-2-methylbutanoyl-CoA <=> 2-Methylbut-2-enoyl-CoA. (2S,3S)-3-Hydroxy-2-methylbutanoyl-CoA <=> 2-Methylbut-2-enoyl-CoA + H2O (R04204, EC 4.2.1.17). Catalysed by enoyl-CoA hydratase: ECHS1; enoyl-CoA hydratase / 3-hydroxyacyl-CoA dehydrogenase / 3,2-trans-enoyl-CoA isomerase: EHHADH; enoyl-CoA hydratase / long-chain 3-hydroxyacyl-CoA dehydrogenase: HADHA.
  2-Methylbut-2-enoyl-CoA <=> (S)-2-Methylbutanoyl-CoA. (S)-2-Methylbutanoyl-CoA + Acceptor <=> 2-Methylbut-2-enoyl-CoA + Reduced acceptor (R03172, EC 1.3.8.1, 1.3.8.5, 1.3.8.7). Catalysed by butyryl-CoA dehydrogenase: ACADS; acyl-CoA dehydrogenase: ACADM; short-chain 2-methylacyl-CoA dehydrogenase: ACADSB.
  2-Aminoethylphosphonate <=> CMP-2-aminoethylphosphonate. CTP + 2-Aminoethylphosphonate <=> Diphosphate + CMP-2-aminoethylphosphonate (R04247, EC 2.7.7.14). Catalysed by ethanolamine-phosphate cytidylyltransferase: PCYT2.
  CMP-2-aminoethylphosphonate <=> Diacylglyceryl-2-aminoethylphosphonate. CMP-2-aminoethylphosphonate + 1,2-Diacyl-sn-glycerol <=> CMP + Diacylglyceryl-2-aminoethylphosphonate (R04920, EC 2.7.8.1). Catalysed by ethanolaminephosphotransferase: SELENOI; choline/ethanolamine phosphotransferase: CEPT1.
  trans-3-Hydroxy-L-proline <=> 1-Pyrroline-2-carboxylate. trans-3-Hydroxy-L-proline <=> 1-Pyrroline-2-carboxylate + H2O (R04374, EC 4.2.1.77). Catalysed by trans-L-3-hydroxyproline dehydratase: L3HYPDH (125168942).
  1-(1-Alkenyl)-sn-glycero-3-phosphoethanolamine <=> O-1-Alk-1-enyl-2-acyl-sn-glycero-3-phosphoethanolamine. Acyl-CoA + 1-(1-Alkenyl)-sn-glycero-3-phosphoethanolamine <=> CoA + O-1-Alk-1-enyl-2-acyl-sn-glycero-3-phosphoethanolamine (R04413, EC 2.3.1.121). Catalysed by lysophospholipid acyltransferase: LPCAT4.
  O-1-Alk-1-enyl-2-acyl-sn-glycero-3-phosphoethanolamine <=> 1-Alkyl-2-acylglycerophosphoethanolamine. 1-Alkyl-2-acylglycerophosphoethanolamine + 2 Ferrocytochrome b5 + Oxygen + 2 H+ <=> O-1-Alk-1-enyl-2-acyl-sn-glycero-3-phosphoethanolamine + 2 Ferricytochrome b5 + 2 H2O (R04571, EC 1.14.19.77). Catalysed by plasmanylethanolamine desaturase: PEDS1 (125161678).
  O-1-Alk-1-enyl-2-acyl-sn-glycero-3-phosphoethanolamine <=> 1-Alkenyl-2-acylglycerol. O-1-Alk-1-enyl-2-acyl-sn-glycero-3-phosphoethanolamine + CMP <=> 1-Alkenyl-2-acylglycerol + CDP-ethanolamine (R07384, EC 2.7.8.1). Catalysed by ethanolaminephosphotransferase: SELENOI; choline/ethanolamine phosphotransferase: CEPT1.
  O-1-Alk-1-enyl-2-acyl-sn-glycero-3-phosphoethanolamine <=> 2-Acyl-1-(1-alkenyl)-sn-glycero-3-phosphate. O-1-Alk-1-enyl-2-acyl-sn-glycero-3-phosphoethanolamine + H2O <=> 2-Acyl-1-(1-alkenyl)-sn-glycero-3-phosphate + Ethanolamine (R07385, EC 3.1.4.4). Catalysed by phospholipase D1/2: PLD2, PLD1; phospholipase D3/4: PLD3, PLD4.
  Phosphatidylinositol-3,4,5-trisphosphate <=> 1-Phosphatidyl-D-myo-inositol 4,5-bisphosphate. Phosphatidylinositol-3,4,5-trisphosphate + H2O <=> 1-Phosphatidyl-D-myo-inositol 4,5-bisphosphate + Orthophosphate (R04513, EC 3.1.3.67). Catalysed by phosphatidylinositol-3,4,5-trisphosphate 3-phosphatase and dual-specificity protein phosphatase PTEN: PTEN.
  Phosphatidylinositol-3,4,5-trisphosphate <=> 1-Phosphatidyl-D-myo-inositol 4,5-bisphosphate. ATP + 1-Phosphatidyl-D-myo-inositol 4,5-bisphosphate <=> ADP + Phosphatidylinositol-3,4,5-trisphosphate (R04545, EC 2.7.1.153). Catalysed by phosphatidylinositol-4,5-bisphosphate 3-kinase catalytic subunit alpha/beta/delta: PIK3CD (125172980), PIK3CB (125174838), PIK3CA (125175184); phosphatidylinositol-4,5-bisphosphate 3-kinase catalytic subunit gamma: PIK3CG (125160243).
  D-Galactosyl-N-acetyl-D-galactosaminyl-(N-acetylneuraminyl)-D-galactosyl-D-glucosylceramide <=> N-Acetyl-D-galactosaminyl-(N-acetylneuraminyl)-D-galactosyl-D-glucosylceramide. D-Galactosyl-N-acetyl-D-galactosaminyl-(N-acetylneuraminyl)-D-galactosyl-D-glucosylceramide + H2O <=> N-Acetyl-D-galactosaminyl-(N-acetylneuraminyl)-D-galactosyl-D-glucosylceramide + D-Galactose (R04633, EC 3.2.1.23). Catalysed by beta-galactosidase: GLB1.
  N-Acetyl-D-galactosaminyl-(N-acetylneuraminyl)-D-galactosyl-D-glucosylceramide <=> GM3. N-Acetyl-D-galactosaminyl-(N-acetylneuraminyl)-D-galactosyl-D-glucosylceramide + H2O <=> GM3 + N-Acetyl-D-galactosamine (R04586, EC 3.2.1.52). Catalysed by hexosaminidase: HEXB, HEXA.
  GM3 <=> Lactosylceramide. Lactosylceramide + N-Acetylneuraminate <=> GM3 + H2O (R03491, EC 3.2.1.18). Catalysed by sialidase-1: NEU1; sialidase-2/3/4: NEU4, NEU2, NEU3.
  17alpha,21-Dihydroxy-5beta-pregnane-3,11,20-trione <=> Cortisone. 17alpha,21-Dihydroxy-5beta-pregnane-3,11,20-trione + NADP+ <=> Cortisone + NADPH + H+ (R02893, EC 1.3.1.3). Catalysed by 3-oxo-5-beta-steroid 4-dehydrogenase: AKR1D1.
  Dihydrocortisol <=> Cortisol. Dihydrocortisol + NADP+ <=> Cortisol + NADPH + H+ (R02841, EC 1.3.1.3). Catalysed by 3-oxo-5-beta-steroid 4-dehydrogenase: AKR1D1.
  21-Deoxycortisol <=> 11beta-Hydroxyprogesterone. 21-Deoxycortisol + [Oxidized NADPH---hemoprotein reductase] + H2O <=> 11beta-Hydroxyprogesterone + [Reduced NADPH---hemoprotein reductase] + Oxygen (R04852, EC 1.14.14.19). Catalysed by steroid 17alpha-monooxygenase / 17alpha-hydroxyprogesterone deacetylase: 125147397.
  5-Hydroxyindoleacetaldehyde <=> 5-Hydroxyindoleacetate. 5-Hydroxyindoleacetaldehyde + NAD+ + H2O <=> 5-Hydroxyindoleacetate + H+ + NADH (R04903, EC 1.2.1.3). Catalysed by aldehyde dehydrogenase (NAD+): ALDH2, ALDH3A2, ALDH16A1; aldehyde dehydrogenase family 9 member A1: ALDH9A1; aldehyde dehydrogenase family 7 member A1: ALDH7A1.
  5-Hydroxyindoleacetaldehyde <=> 5-Hydroxyindoleacetate. 5-Hydroxyindoleacetaldehyde + Oxygen + H2O <=> 5-Hydroxyindoleacetate + Hydrogen peroxide (R04904, EC 1.2.3.1). Catalysed by aldehyde oxidase: AOX1.
  5-Hydroxykynurenamine <=> 4,6-Dihydroxyquinoline. 5-Hydroxykynurenamine + H2O + Oxygen <=> 4,6-Dihydroxyquinoline + Ammonia + Hydrogen peroxide + H2O (R04908, EC 1.4.3.4). Catalysed by monoamine oxidase: 125157308, MAOB.
  5-Hydroxykynurenamine <=> 5-Hydroxykynurenine. 5-Hydroxykynurenamine + CO2 <=> 5-Hydroxykynurenine (R04909, EC 4.1.1.28). Catalysed by aromatic-L-amino-acid/L-tryptophan decarboxylase: DDC.
  Se-Methyl-L-selenocysteine <=> Methaneselenol. Se-Methyl-L-selenocysteine + H2O <=> Pyruvate + Ammonia + Methaneselenol (R09366, EC 4.4.1.1, 4.4.1.13). Catalysed by kynurenine---oxoglutarate transaminase / cysteine-S-conjugate beta-lyase / glutamine---phenylpyruvate transaminase: KYAT1, KYAT3; cystathionine gamma-lyase: CTH.
  L-Selenocystathionine <=> Selenohomocysteine. L-Selenocystathionine + H2O <=> Selenohomocysteine + Ammonia + Pyruvate (R04941, EC 4.4.1.13). Catalysed by kynurenine---oxoglutarate transaminase / cysteine-S-conjugate beta-lyase / glutamine---phenylpyruvate transaminase: KYAT1, KYAT3.
  Selenohomocysteine <=> L-Selenomethionine. Selenohomocysteine + 5-Methyltetrahydropteroyltri-L-glutamate <=> L-Selenomethionine + Tetrahydropteroyltri-L-glutamate (R09365, EC 2.1.1.13). Catalysed by 5-methyltetrahydrofolate--homocysteine methyltransferase: MTR.
  L-Selenomethionine <=> Methaneselenol. L-Selenomethionine + H2O <=> Methaneselenol + Ammonia + 2-Oxobutanoate (R04770, EC 4.4.1.1). Catalysed by cystathionine gamma-lyase: CTH.
  L-Selenomethionine <=> Selenomethionyl-tRNA(Met). ATP + L-Selenomethionine + tRNA(Met) <=> AMP + Diphosphate + Selenomethionyl-tRNA(Met) (R04773, EC 6.1.1.10). Catalysed by methionyl-tRNA synthetase: MARS1 (125170892), MARS2 (125172605).
  D-Urobilinogen <=> Bilirubin beta-diglucuronide. Bilirubin beta-diglucuronide + 2 H2O + 3 Reduced acceptor <=> D-Urobilinogen + 2 D-Glucuronate + 3 Acceptor (R04979, EC 3.2.1.31). Catalysed by beta-glucuronidase: GUSB.
  GA1 <=> GA2. GA1 + H2O <=> GA2 + D-Galactose (R05112, EC 3.2.1.23). Catalysed by beta-galactosidase: GLB1.
  GA2 <=> Lactosylceramide. GA2 + H2O <=> Lactosylceramide + N-Acetyl-D-galactosamine (R03492, EC 3.2.1.52). Catalysed by hexosaminidase: HEXB, HEXA.
  trans-3-Chloroacrylic acid <=> trans-3-Chloroallyl aldehyde. trans-3-Chloroallyl aldehyde + H2O <=> trans-3-Chloroacrylic acid + 2 H+ (R05237, EC 1.2.1.3). Catalysed by aldehyde dehydrogenase (NAD+): ALDH2, ALDH3A2, ALDH16A1.
  trans-3-Chloroallyl aldehyde <=> trans-3-Chloro-2-propene-1-ol. trans-3-Chloro-2-propene-1-ol + NAD+ <=> trans-3-Chloroallyl aldehyde + NADH + H+ (R05233, EC 1.1.1.1). Catalysed by S-(hydroxymethyl)glutathione dehydrogenase / alcohol dehydrogenase: ADH5.
  cis-3-Chloroacrylic acid <=> cis-3-Chloroallyl aldehyde. cis-3-Chloroallyl aldehyde + H2O <=> cis-3-Chloroacrylic acid + 2 H+ (R05238, EC 1.2.1.3). Catalysed by aldehyde dehydrogenase (NAD+): ALDH2, ALDH3A2, ALDH16A1.
  cis-3-Chloroallyl aldehyde <=> cis-3-Chloro-2-propene-1-ol. cis-3-Chloro-2-propene-1-ol + NAD+ <=> cis-3-Chloroallyl aldehyde + NADH + H+ (R05234, EC 1.1.1.1). Catalysed by S-(hydroxymethyl)glutathione dehydrogenase / alcohol dehydrogenase: ADH5.
  Chloroacetic acid <=> Chloroacetaldehyde. Chloroacetaldehyde + NAD+ + H2O <=> Chloroacetic acid + NADH + H+ (R05286, EC 1.2.1.3). Catalysed by aldehyde dehydrogenase (NAD+): ALDH2, ALDH3A2, ALDH16A1.
  cis-2-Chloro-4-carboxymethylenebut-2-en-1,4-olide <=> 2-Chloromaleylacetate. cis-2-Chloro-4-carboxymethylenebut-2-en-1,4-olide + H2O <=> 2-Chloromaleylacetate (R05511, EC 3.1.1.45). Catalysed by carboxymethylenebutenolidase: CMBL.
  Reduced riboflavin <=> Riboflavin. Reduced riboflavin + NADP+ <=> Riboflavin + NADPH + H+ (R05707, EC 1.5.1.30). Catalysed by biliverdin reductase / flavin reductase: BLVRB.
  1-Phosphatidyl-1D-myo-inositol 3,5-bisphosphate <=> 1-Phosphatidyl-1D-myo-inositol 3-phosphate. ATP + 1-Phosphatidyl-1D-myo-inositol 3-phosphate <=> ADP + 1-Phosphatidyl-1D-myo-inositol 3,5-bisphosphate (R05802, EC 2.7.1.150). Catalysed by 1-phosphatidylinositol-3-phosphate 5-kinase: PIKFYVE (125172404).
  Sialyl-Tn antigen <=> Tn antigen. CMP-N-acetylneuraminate + Tn antigen <=> CMP + Sialyl-Tn antigen (R05911, EC 2.4.3.3). Catalysed by alpha-N-acetylgalactosaminide alpha-2,6-sialyltransferase (sialyltransferase 7A): ST6GALNAC1.
  GT1aalpha <=> GD1a. CMP-N-acetylneuraminate + GD1a <=> CMP + GT1aalpha (R05945). Catalysed by N-acetylgalactosaminide alpha-2,6-sialyltransferase (sialyltransferase 7F): ST6GALNAC6 (125149916).
  GQ1balpha <=> GT1b. CMP-N-acetylneuraminate + GT1b <=> CMP + GQ1balpha (R05951). Catalysed by N-acetylgalactosaminide alpha-2,6-sialyltransferase (sialyltransferase 7F): ST6GALNAC6.
  GD1a <=> GM1b. CMP-N-acetylneuraminate + GM1b <=> CMP + GD1a (R05959, EC 2.4.3.7). Catalysed by N-acetylgalactosaminide alpha-2,6-sialyltransferase (sialyltransferase 7C): ST6GALNAC3; N-acetylgalactosaminide alpha-2,6-sialyltransferase (sialyltransferase 7D): ST6GALNAC4; N-acetylgalactosaminide alpha-2,6-sialyltransferase (sialyltransferase 7E): ST6GALNAC5 (125172463); N-acetylgalactosaminide alpha-2,6-sialyltransferase (sialyltransferase 7F): ST6GALNAC6.
  Forssman antigen <=> Globoside. UDP-N-acetyl-D-galactosamine + Globoside <=> UDP + Forssman antigen (R05965, EC 2.4.1.88). Catalysed by globoside alpha-N-acetylgalactosaminyltransferase: GBGT1.
  Forssman antigen <=> Globoside. H2O + Forssman antigen <=> N-Acetyl-D-galactosamine + Globoside (R05966, EC 3.2.1.49). Catalysed by alpha-N-acetylgalactosaminidase: NAGA (125171045).
  Globo-H <=> Galactosylgloboside. GDP-L-fucose + Galactosylgloboside <=> GDP + Globo-H (R05968, EC 2.4.1.69). Catalysed by galactoside 2-L-fucosyltransferase 1/2: FUT1, FUT2, 125153414.
  Sialyl-3-paragloboside <=> IV3NeuAc,III3Fuc-nLc4Cer. GDP-L-fucose + Sialyl-3-paragloboside <=> GDP + IV3NeuAc,III3Fuc-nLc4Cer (R06075, EC 2.4.1.-). Catalysed by galactoside alpha-1,3-fucosyltransferase 4: FUT4; galactoside alpha-1,3-fucosyltransferase 7: FUT7 (125149817).
  Type IA glycolipid <=> IV2Fuc-Lc4Cer. UDP-N-acetyl-D-galactosamine + IV2Fuc-Lc4Cer <=> UDP + Type IA glycolipid (R06167, EC 2.4.1.40). Catalysed by histo-blood group ABO system transferase: 125150699.
  L-Allothreonine <=> Glycine. L-Allothreonine <=> Glycine + Acetaldehyde (R06171, EC 4.1.2.48). Catalysed by threonine aldolase: 125152018.
  Type II A antigen <=> IV2Fuc-nLc4Cer. UDP-N-acetyl-D-galactosamine + IV2Fuc-nLc4Cer <=> UDP + Type II A antigen (R06187, EC 2.4.1.40). Catalysed by histo-blood group ABO system transferase: 125150699.
  Gal-TypeIIA glycolipid <=> Type IIIH glycolipid. GDP-L-fucose + Gal-TypeIIA glycolipid <=> GDP + Type IIIH glycolipid (R06031, EC 2.4.1.69). Catalysed by galactoside 2-L-fucosyltransferase 1/2: FUT1, FUT2, 125153414.
  Type IIIH glycolipid <=> Type IIIA glycolipid. UDP-N-acetyl-D-galactosamine + Type IIIH glycolipid <=> UDP + Type IIIA glycolipid (R06197, EC 2.4.1.40). Catalysed by histo-blood group ABO system transferase: 125150699.
  20-HETE <=> Arachidonate. Arachidonate + [Reduced NADPH---hemoprotein reductase] + Oxygen <=> 20-HETE + [Oxidized NADPH---hemoprotein reductase] + H2O (R07041, EC 1.14.14.80). Catalysed by long-chain fatty acid omega-monooxygenase: 125163256.
  11H-14,15-EETA <=> 15(S)-HPETE. 15(S)-HPETE <=> 11H-14,15-EETA (R07043, EC 1.14.14.1). Catalysed by cytochrome P450 family 2 subfamily C: 125148038, 125148039; cytochrome P450 family 2 subfamily J: 125173408.
  15(S)-HPETE <=> Arachidonate. Arachidonate + Oxygen <=> 15(S)-HPETE (R01593, EC 1.13.11.33). Catalysed by arachidonate 15-lipoxygenase (second type) / 8-lipoxygenase (S-type): ALOX15B.
  15(S)-HPETE <=> (15S)-15-Hydroxy-5,8,11-cis-13-trans-eicosatetraenoate. 2 Glutathione + 15(S)-HPETE <=> Glutathione disulfide + (15S)-15-Hydroxy-5,8,11-cis-13-trans-eicosatetraenoate + H2O (R07035, EC 1.11.1.12). Catalysed by phospholipid-hydroperoxide glutathione peroxidase: GPX4.
  15(S)-HPETE <=> 15H-11,12-EETA (R07042, EC 1.14.14.1). Catalysed by cytochrome P450 family 2 subfamily C: 125148038, 125148039; cytochrome P450 family 2 subfamily J: 125173408.
  15H-11,12-EETA <=> 11,12,15-THETA. 15H-11,12-EETA + H2O <=> 11,12,15-THETA (R07044, EC 1.14.14.1). Catalysed by cytochrome P450 family 2 subfamily J: 125173408.
  11H-14,15-EETA <=> 11,14,15-THETA. 11H-14,15-EETA + H2O <=> 11,14,15-THETA (R07045, EC 1.14.14.1). Catalysed by cytochrome P450 family 2 subfamily J: 125173408.
  19(S)-HETE <=> Arachidonate. Arachidonate + [Reduced NADPH---hemoprotein reductase] + Oxygen <=> 19(S)-HETE + [Oxidized NADPH---hemoprotein reductase] + H2O (R07046, EC 1.14.14.1, 1.14.14.80, 1.14.14.-). Catalysed by cytochrome P450 family 2 subfamily E1: 125147891, 125147989; cytochrome P450 family 2 subfamily J: 125173408; long-chain fatty acid omega-monooxygenase: 125163256.
  9(10)-EpOME <=> Linoleate. Linoleate + Oxygen + NADPH + H+ <=> 9(10)-EpOME + NADP+ + H2O (R07055, EC 1.14.14.1, 1.14.14.-). Catalysed by cytochrome P450 family 1 subfamily A2: 125168378; cytochrome P450 family 2 subfamily C: 125148038, 125148039; cytochrome P450 family 2 subfamily E1: 125147891, 125147989; cytochrome P450 family 2 subfamily J: 125173408; cytochrome P450 family 3 subfamily A: 125154085, 125154086.
  12(13)-EpOME <=> Linoleate. Linoleate + Oxygen + NADPH + H+ <=> 12(13)-EpOME + NADP+ + H2O (R07056, EC 1.14.14.1, 1.14.14.-). Catalysed by cytochrome P450 family 1 subfamily A2: 125168378; cytochrome P450 family 2 subfamily C: 125148038, 125148039; cytochrome P450 family 2 subfamily E1: 125147891, 125147989; cytochrome P450 family 2 subfamily J: 125173408; cytochrome P450 family 3 subfamily A: 125154085, 125154086.
  1-(1-Alkenyl)-sn-glycero-3-phosphoethanolamine <=> O-1-Alk-1-enyl-2-acyl-sn-glycero-3-phosphoethanolamine. O-1-Alk-1-enyl-2-acyl-sn-glycero-3-phosphoethanolamine + H2O <=> 1-(1-Alkenyl)-sn-glycero-3-phosphoethanolamine + Carboxylate (R07379, EC 3.1.1.4). Catalysed by secretory phospholipase A2: PLA2G12B, PLA2G3, PLA2G1B, 125154454, PLA2G12A, PLA2G2C, 125172728, 125172812, 125173197, PLA2G2F; phospholipase B1, membrane-associated: PLB1; cytosolic phospholipase A2: PLA2G4A, PLA2G4E, PLA2G4F, PLA2G4D; calcium-independent phospholipase A2: PLA2G6; HRAS-like suppressor 3: 125176962.
  1-(1-Alkenyl)-sn-glycero-3-phosphoethanolamine <=> 1-(1-Alkenyl)-sn-glycerol. 1-(1-Alkenyl)-sn-glycero-3-phosphoethanolamine + H2O <=> 1-(1-Alkenyl)-sn-glycerol + Ethanolamine phosphate (R07380, EC 3.1.4.-). Catalysed by ectonucleotide pyrophosphatase/phosphodiesterase family member 6: ENPP6 (125164547).
  1-(1-Alkenyl)-sn-glycero-3-phosphoethanolamine <=> 1-(1-Alkenyl)-sn-glycero-3-phosphate. 1-(1-Alkenyl)-sn-glycero-3-phosphoethanolamine + H2O <=> 1-(1-Alkenyl)-sn-glycero-3-phosphate + Ethanolamine (R07388, EC 3.1.4.39). Catalysed by ectonucleotide pyrophosphatase/phosphodiesterase family member 2: ENPP2 (125156124); lysophospholipase D: GDPD1 (125151765), GDPD3 (125154522).
  (R)-Lipoate <=> Lipoyl-AMP. ATP + (R)-Lipoate <=> Diphosphate + Lipoyl-AMP (R07770, EC 6.3.1.20). Catalysed by medium-chain acyl-CoA ligase / lipoate-activating enzyme: 125154444.
  4-Fluoromuconolactone <=> 2-Maleylacetate. 4-Fluoromuconolactone + H2O <=> 2-Maleylacetate + Hydrofluoric acid (R08121, EC 3.1.1.45). Catalysed by carboxymethylenebutenolidase: CMBL.
  9-cis-Retinol <=> 9-cis-Retinal. 9-cis-Retinol + NAD+ <=> 9-cis-Retinal + NADH + H+ (R08382, EC 1.1.1.315). Catalysed by 11-cis-retinol dehydrogenase / 3alpha-hydroxysteroid dehydrogenase: RDH5.
  9-cis-Retinal <=> 9-cis-Retinoic acid. 9-cis-Retinal + Oxygen + H2O <=> 9-cis-Retinoic acid + Hydrogen peroxide (R08384, EC 1.2.3.1). Catalysed by aldehyde oxidase: AOX1.
  9-cis-Retinal <=> 9-cis-Retinoic acid. 9-cis-Retinal + NAD+ + H2O <=> 9-cis-Retinoic acid + NADH + H+ (R08385, EC 1.2.1.36). Catalysed by retinal dehydrogenase: ALDH1A1, ALDH1A3, ALDH1A2.
  9-cis-Retinol <=> 9-cis-Retinal. 9-cis-Retinol + NADP+ <=> 9-cis-Retinal + NADPH + H+ (R08383, EC 1.1.1.-). Catalysed by dehydrogenase/reductase SDR family member 4: 125167662; retinol dehydrogenase 11: RDH11; retinol dehydrogenase 12: RDH12.
  5alpha-Pregnane-3,20-dione <=> Allopregnanolone. 5alpha-Pregnane-3,20-dione + NADPH + H+ <=> Allopregnanolone + NADP+ (R08957, EC 1.1.1.213). Catalysed by aldo-keto reductase family 1 member C3: 125169528.
  Allopregnanolone <=> 5alpha-Pregnane-3alpha,17alpha-diol-20-one. Allopregnanolone + [Reduced NADPH---hemoprotein reductase] + Oxygen <=> 5alpha-Pregnane-3alpha,17alpha-diol-20-one + [Oxidized NADPH---hemoprotein reductase] + H2O (R13213, EC 1.14.14.19). Catalysed by steroid 17alpha-monooxygenase / 17alpha-hydroxyprogesterone deacetylase: 125147397.
